Terpenoid backbone biosynthesis in Homo sapiens
Subsystem of NCI_H226 (SysBioChalmers/EnzymeConstrained_humanModels), a genome-scale metabolic model of Homo sapiens. It holds 15 reactions and 12 genes.

1. HMR_6901, EC 2.5.1.91
   farnesyl-PP + 7 isopentenyl-pPP → all-trans-decaprenyl-diphosphate + 7 PPi  (cytosol)
   Genes: PDSS1 or PDSS2

2. HMR_6903, EC 2.5.1.39
   4-hydroxybenzoate + all-trans-decaprenyl-diphosphate → 3-decaprenyl-4-hydroxybenzoate + PPi  (mitochondria)
   Genes: COQ2

3. HMR_6904, EC 1.14.13.-
   3-decaprenyl-4-hydroxybenzoate + H+ + NADPH + O2 → 3,4-dihydroxy-5-all-trans-decaprenylbenzoate + H2O + NADP+  (mitochondria)
   Genes: COQ6

4. HMR_6905, EC 2.1.1.114
   3,4-dihydroxy-5-all-trans-decaprenylbenzoate + SAM → 3-methoxy-4-hydroxy-5-all-trans-decaprenylbenzoate + H+ + SAH  (mitochondria)
   Genes: COQ3

5. HMR_6906, EC 4.1.1.-
   3-methoxy-4-hydroxy-5-all-trans-decaprenylbenzoate + H+ → 2-methoxy-6-(all-trans-decaprenyl)phenol + CO2  (mitochondria)

6. HMR 6907, EC 1.14.13.-
   2-methoxy-6-(all-trans-decaprenyl)phenol + 3 H+ + NADPH + O2 → 2-methoxy-6-all trans-decaprenyl-2-methoxy-1,4-benzoquinol + H2O + NADP+  (mitochondria)
   Genes: COQ6

7. 2-Methoxy-6-Polyprenyl-1, 4-Benzoquinol Methylase, EC 2.1.1.201
   2-methoxy-6-all trans-decaprenyl-2-methoxy-1,4-benzoquinol + SAM → 6-methoxy-3-methyl-2-all-trans-decaprenyl-1,4-benzoquinol + H+ + SAH  (mitochondria)
   Genes: COQ5

8. HMR 6909, EC 1.14.-.-
   6-methoxy-3-methyl-2-all-trans-decaprenyl-1,4-benzoquinol + H+ + NADPH + O2 → 3-demethylubiquinol-10 + H2O + NADP+  (mitochondria)
   Genes: COQ7

9. 3-Demethylubiquinol 3-O-Methyltransferase, EC 2.1.1.64
   3-demethylubiquinol-10 + SAM → 2 H+ + SAH + ubiquinol  (mitochondria)
   Genes: COQ3

10. HMR_7165
   cysteine → [protein]-L-cysteine + H2O  (cytosol)

11. HMR_7166, EC 2.5.1.58
   [protein]-L-cysteine + farnesyl-PP → PPi + S-farnesyl-protein  (cytosol)
   Genes: FNTA and FNTB

12. HMR_7167, EC 3.4.22.-
   H2O + S-farnesyl-protein → [protein C terminal]-S-farnesyl-L-cysteine  (cytosol)
   Genes: ZMPSTE24

13. HMR_7168, EC 2.1.1.100
   [protein C terminal]-S-farnesyl-L-cysteine + SAM → [protein C terminal]-S-farnesyl-L-cysteine-methyl ester + H+ + SAH  (cytosol)
   Genes: ICMT

14. HMR_7169
   [protein C terminal]-S-farnesyl-L-cysteine-methyl ester + H2O → farnesylcysteine  (cytosol)

15. HMR_7170, EC 1.8.3.5, 1.8.3.6
   farnesylcysteine + H2O + O2 → 2-trans,6-trans-farnesal + cysteine + H2O2  (cytosol)
   Genes: PCYOX1

Genes: PDSS1, PDSS2, COQ2, COQ6, COQ3, COQ5, COQ7, FNTA, FNTB, ZMPSTE24, ICMT, PCYOX1